One subsystem of Lactobacillus rhamnosus E800 (Tjmoutinho/Lactobacillus), a genome-scale metabolic model of Lacticaseibacillus rhamnosus: 7 reactions and 8 genes.
The model file names no subsystems; reactions are grouped by the subsystem or pathway that their identifiers have in BiGG, VMH, KEGG or MetaCyc, so a group may be only a fragment of its pathway.

reaction | equation | compartment | EC | gene rule | PMID
ATP:thiamine diphosphotransferase | ATP + Thiamin ⇌ AMP + TPP + H+ | cytosol | 2.7.6.2 | 1457191_._3_._peg_._614 | -
ATP:thiamin-phosphate phosphotransferase | ATP + H+ + Thiamine phosphate ⇌ ADP + TPP | cytosol | 2.7.4.16 | 1457191_._3_._peg_._2532 | -
Thiamin hydrolase | H2O + Thiamin → H+ + Toxopyrimidine + 4-Methyl-5--2-hydroxyethyl-thiazole | cytosol | 3.5.99.2 | 1457191_._3_._peg_._2211 or 1457191_._3_._peg_._2557 | -
ATP:4-amino-5-hydroxymethyl-2-methylpyrimidine 5-phosphotransferase | ATP + Toxopyrimidine ⇌ ADP + H+ + 4-Amino-5-phosphomethyl-2-methylpyrimidine | cytosol | 2.7.1.49 | 1457191_._3_._peg_._2207 or 1457191_._3_._peg_._335 | -
ATP:4-amino-2-methyl-5-phosphomethylpyrimidine phosphotransferase | ATP + H+ + 4-Amino-5-phosphomethyl-2-methylpyrimidine ⇌ ADP + 4-Amino-2-methyl-5-diphosphomethylpyrimidine | cytosol | 2.7.4.7 | 1457191_._3_._peg_._2207 or 1457191_._3_._peg_._335 | -
2-methyl-4-amino-5-hydroxymethylpyrimidine-diphosphate:4-methyl-5-(2-phosphoethyl)-thiazole 2-methyl-4-aminopyridine-5-methenyltransferase | 4-Methyl-5--2-phosphoethyl-thiazole + 4-Amino-2-methyl-5-diphosphomethylpyrimidine ⇌ PPi + Thiamine phosphate | cytosol | 2.5.1.3 | 1457191_._3_._peg_._2208 | -
ATP:4-methyl-5-(2-hydroxyethyl)-thiazole 2-phosphotransferase | ATP + 4-Methyl-5--2-hydroxyethyl-thiazole ⇌ ADP + H+ + 4-Methyl-5--2-phosphoethyl-thiazole | cytosol | 2.7.1.50 | 1457191_._3_._peg_._2209 | -

Subsystem: Thiamine metabolism